AGORA2 Lactobacillus reuteri I5007: Selenoamino acid metabolism
Organism: Lactobacillus reuteri I5007
4 reactions and 5 genes.
Reactions are grouped by the subsystem they have in other AGORA2 strains.

reaction | equation | compartment | EC | gene rule | PMID
HMR_7137: Cystathionine Gamma-Lyase | H2O + selenomethionine <=> 2-Oxobutanoate + Methaneselenol + Ammonium | cytoplasm | 4.4.1.1 | 1340495.3.1649.peg | -
SEAHCYSHYD: Se-Adenosylselenohomocysteine Hydrolase | H2O + Se-Adenosylselenohomocysteine => Adenosine + Selenohomocysteine | cytoplasm | 3.3.1.1 | WP_003674828.1 | -
SELCYSTS: Selanocystathionine Beta-Synthase | Selenohomocysteine + L-serine => H2O + Selenocystathionine | cytoplasm | 4.2.1.22 | LRI_RS01945 | -
SELCYSS: selenocysteine synthase | Selenophosphate + L-Seryl-tRNA(Sec) => H+ + phosphate + L-Selenocysteinyl-tRNA(Sec) | cytoplasm | 2.9.1.1 | WP_003676244.1 or LRI_RS07755 | -